Amino acid metabolism: Valine, Leucine and Isoleucine biosynthesis in an organism or community that the file does not name
Subsystem of SRR9206022.asm1 (Gibbons-Lab/2021_microbiome_course_data), a genome-scale metabolic model of an organism or community that the file does not name. It holds 3 reactions and 3 genes.
The model file names no subsystems; reactions are grouped by the subsystem or pathway that their identifiers have in BiGG, VMH, KEGG or MetaCyc, so a group may be only a fragment of its pathway.

reaction | equation | compartment | EC | gene rule | PMID
Acetolactate synthase (step 2) | 2-(alpha-Hydroxyethyl)thiamine diphosphate + Pyruvate => (S)-2-Acetolactate + Thiamine diphosphate | cytosol | - | k141_575_27 or k141_946_16 | -
Ketol-acid reductoisomerase | (S)-2-Aceto-2-hydroxybutanoate => (R)-3-Hydroxy-3-methyl-2-oxopentanoate | cytosol | - | k141_946_13 | -
Ketol-acid reductoisomerase, (R)-2,3-Dihydroxy-3-methylpentanoate forming | (R)-3-Hydroxy-3-methyl-2-oxopentanoate + H+ + NADPH => (R)-2,3-Dihydroxy-3-methylpentanoate + NADP+ | cytosol | - | k141_946_13 | -

Genes: k141_575_27, k141_946_16, k141_946_13